inosine-5'-phosphate biosynthesis I in Phaeodactylum tricornutum
Subsystem of 16bestgem Phaeodactylum tricornutum, a genome-scale metabolic model of Phaeodactylum tricornutum. It holds 4 reactions and 6 genes.

1. IMP 1,2-hydrolase (decyclizing) (IMPCYCLOHYDROLASE-RXN)
   IMP + H2O <=> 5-formamido-1-(5-phospho-D-ribosyl)-imidazole-4-carboxamide  (cytosol)
   Genes: PHATRDRAFT_23429

2. 10-Formyltetrahydrofolate:5'-phosphoribosyl-5-amino-4- (AICARTRANSFORM-RXN)
   an N10-formyltetrahydrofolate + 5-amino-1-(5-phospho-D-ribosyl)imidazole-4-carboxamide <=> a tetrahydrofolate + 5-formamido-1-(5-phospho-D-ribosyl)-imidazole-4-carboxamide  (cytosol)
   Genes: PHATRDRAFT_23429

3. 1-(5-Phosphoribosyl)-5-amino-4-carboxyimidazole:L-aspartate ligase (SAICARSYN-RXN)
   ATP + 5-amino-1-(5-phospho-D-ribosyl)imidazole-4-carboxylate + L-aspartate => ADP + phosphate + 5'-phosphoribosyl-4-(N-succinocarboxamide)-5-aminoimidazole + H+  (cytosol)
   Genes: (PHATRDRAFT_56630) or (PHATRDRAFT_56626) or (PHATRDRAFT_47067)

4. adenylosuccinate lyase (AICARSYN-RXN)
   5'-phosphoribosyl-4-(N-succinocarboxamide)-5-aminoimidazole => fumarate + 5-amino-1-(5-phospho-D-ribosyl)imidazole-4-carboxamide  (cytosol)
   Genes: (PHATRDRAFT_18087) or (PHATR_43905)

Genes: PHATRDRAFT_18087, PHATR_43905, PHATRDRAFT_23429, PHATRDRAFT_56630, PHATRDRAFT_56626, PHATRDRAFT_47067